Glycolysis / Gluconeogenesis in Anaplasma phagocytophilum str. Webster
Subsystem of 1359162.3 (emmamglass/PATHGENN), a genome-scale metabolic model of Anaplasma phagocytophilum str. Webster. It holds 14 reactions and 14 genes.
The model file names no subsystems; reactions are grouped by the subsystem or pathway that their identifiers have in BiGG, VMH, KEGG or MetaCyc, so a group may be only a fragment of its pathway.
The model names genes by KEGG entries, such as apd:YYY_00315. These are probably homologs, not this organism's own genes.

1. Enzyme N6-(Dihydrolipoyl)Lysine:Nad+ Oxidoreductase; Dihydrolipoyl Dehydrogenase, EC 1.8.1.4
   NAD + Dihydrolipoamide-E <=> Enzyme N6-(lipoyl)lysine + NADH + H+  (cytosol)
   Genes: apd:YYY_00315 or aph:APH_0393

2. D-fructose 1,6-diphosphatase, EC 3.1.3.11
   1,6-di-O-phosphonato-beta-D-fructofuranose + H2O <=> 6-O-phosphonato-beta-D-fructofuranose + Phosphate  (cytosol)
   Genes: aph:APH_0222

3. 1,6-Diphosphofructose aldolase, EC 4.1.2.13
   1,6-di-O-phosphonato-beta-D-fructofuranose <=> Glycerone-phosphate + Glyceraldehyde3-phosphate  (cytosol)
   Genes: aph:APH_1258

4. Triosephosphate Isomerase, EC 5.3.1.1
   Glyceraldehyde3-phosphate <=> Glycerone-phosphate  (cytosol)
   Genes: apd:YYY_02970

5. 3-phosphoglyceraldehyde dehydrogenase, EC 1.2.1.12, 1.2.1.59
   NAD + Glyceraldehyde3-phosphate + Phosphate <=> NADH + 1,3-Bisphospho-D-glycerate + H+  (cytosol)
   Genes: aph:APH_1349

6. 3-PGK, EC 2.7.2.3
   3-Phosphoglycerate + ATP <=> ADP + 1,3-Bisphospho-D-glycerate  (cytosol)
   Genes: aph:APH_1321

7. Phosphoglucomutase, EC 5.4.2.2, 5.4.2.5
   Glucose-1-phosphate <=> D-glucose-6-phosphate  (cytosol)
   Genes: salx:SALLE_v1c03860

8. DIHYDLIPACETRANS-RXN, EC 2.3.1.12
   Acetyl-CoA + Dihydrolipoamide <=> CoA + S-Acetyldihydrolipoamide  (cytosol)
   Genes: aph:APH_1257

9. 2-(alpha-Hydroxyethyl)thiamine diphosphate:lipoamide, EC 1.2.4.1
   Lipoamide + 2-Hydroxyethyl-ThPP <=> TPP + S-Acetyldihydrolipoamide  (cytosol)
   Genes: aph:APH_0082 or apha:WSQ_06115

10. pyruvate dehydrogenase E1 component alpha subunit, EC 1.2.4.1, 2.2.1.6, 4.1.1.1
   Pyruvate + TPP + H+ => 2-Hydroxyethyl-ThPP + CO2  (cytosol)
   Genes: aph:APH_0082 or apha:WSQ_06115

11. rxn00544, EC 4.1.1.1
   TPP + Acetaldehyde => 2-Hydroxyethyl-ThPP  (cytosol)

12. ALCOHOL-DEHYDROG-RXN, EC 1.1.1.1, 1.1.1.71
   Ethanol + NAD <=> NADH + H+ + Acetaldehyde  (cytosol)
   Genes: soh:D1869_14695

13. 2-Phospho-D-glycerate 2,3-phosphomutase, EC 5.4.2.1, 5.4.2.11, 5.4.2.12
   3-Phosphoglycerate <=> 2-Phospho-D-glycerate  (cytosol)
   Genes: aph:APH_0389

14. 14-3-2-protein, EC 4.2.1.11
   2-Phospho-D-glycerate <=> H2O + Phosphoenolpyruvate  (cytosol)
   Genes: apd:YYY_03285

Genes: aph:APH_1349, aph:APH_0082, apha:WSQ_06115, apd:YYY_00315, aph:APH_0393, aph:APH_0222, aph:APH_1258, salx:SALLE_v1c03860, aph:APH_1257, apd:YYY_03285, soh:D1869_14695, apd:YYY_02970, aph:APH_1321, aph:APH_0389